A KEGG organism pathway
Organism: Corynebacterium diphtheriae HC01 (Prokaryotes > Bacteria > Actinomycetota > Corynebacterium)
Projected from a reference pathway through KEGG orthologs, so not all of it need apply to this organism.

Reactions:
L-Alanine <=> D-Alanine (R00401, EC 5.1.1.1). Catalysed by alanine racemase: alr (CDHC01_0506).
D-Alanine => D-Alanyl-D-alanine. ATP + 2 D-Alanine <=> ADP + Orthophosphate + D-Alanyl-D-alanine (R01150, EC 6.3.2.4). Catalysed by D-alanine-D-alanine ligase: ddl (CDHC01_1042).
D-Glutamate => UDP-N-acetylmuramoyl-L-alanyl-D-glutamate. ATP + UDP-N-acetylmuramoyl-L-alanine + D-Glutamate <=> ADP + Orthophosphate + UDP-N-acetylmuramoyl-L-alanyl-D-glutamate (R02783, EC 6.3.2.9). Catalysed by UDP-N-acetylmuramoylalanine--D-glutamate ligase: murD (CDHC01_1537).
L-Glutamate <=> D-Glutamate (R00260, EC 5.1.1.3). Catalysed by glutamate racemase: murI (CDHC01_1762).
LL-2,6-Diaminoheptanedioate <=> meso-2,6-Diaminoheptanedioate (R02735, EC 5.1.1.7). Catalysed by diaminopimelate epimerase: dapF (CDHC01_1387).
meso-2,6-Diaminoheptanedioate => L-Lysine. meso-2,6-Diaminoheptanedioate <=> L-Lysine + CO2 (R00451, EC 4.1.1.20). Catalysed by diaminopimelate decarboxylase: lysA (CDHC01_0944).

This pathway is D-Amino acid metabolism - Corynebacterium diphtheriae HC01.
KEGG pathway cdt00470
Class: Metabolism > Metabolism of other amino acids
